ROS detoxification in Staphylococcus aureus A10102
Subsystem of AGORA2 Staphylococcus aureus A10102, a genome-scale metabolic model of Staphylococcus aureus A10102, version 2.01. It holds 3 reactions and 8 genes.

1. Superoxide Dismutase (SPODM), EC 1.15.1.1
   2 proton + 2 superoxide -> Hydrogen peroxide + O2  (cytosol)
   Genes: (SAQG_RS13670 or SAQG_RS14485) or (SAQG_RS14485 or SAQG_RS13670)

2. hydrogen peroxide reductase (thioredoxin) (THIORDXi), EC 1.11.1.7
   Hydrogen peroxide + Reduced thioredoxin -> 2 Water + Oxidized thioredoxin  (cytosol)
   Genes: SAQG_RS07475 or SAQG_RS13380 or SAQG_RS18050 or SAQG_RS15615 or SAQG_RS08850

3. Hydrogen-Peroxide:Hydrogen-Peroxide Oxidoreductase Ec:1.11.1.6 (r0010)
   2 Hydrogen peroxide -> 2 Water + O2  (cytosol)
   Genes: SAQG_RS17655